A KEGG organism pathway
Organism: Rickettsia amblyommatis GAT-30V (Prokaryotes > Bacteria > Alphaproteobacteria > Rickettsia)
Projected from a reference pathway through KEGG orthologs, so not all of it need apply to this organism.

Reaction sequence 1:
1) Pyruvate + Thiamin diphosphate => 2-(alpha-Hydroxyethyl)thiamine diphosphate. Pyruvate + Thiamin diphosphate <=> 2-(alpha-Hydroxyethyl)thiamine diphosphate + CO2 (R00014, EC 1.2.4.1). Catalysed by pyruvate dehydrogenase E1 component subunit alpha: MCE_02435; pyruvate dehydrogenase E1 component subunit beta: MCE_02440.
2) 2-(alpha-Hydroxyethyl)thiamine diphosphate + Enzyme N6-(lipoyl)lysine <=> [Dihydrolipoyllysine-residue acetyltransferase] S-acetyldihydrolipoyllysine + Thiamin diphosphate (R03270, EC 1.2.4.1). Catalysed by pyruvate dehydrogenase E1 component subunit alpha: MCE_02435; pyruvate dehydrogenase E1 component subunit beta: MCE_02440.
3) [Dihydrolipoyllysine-residue acetyltransferase] S-acetyldihydrolipoyllysine => Acetyl-CoA + Enzyme N6-(dihydrolipoyl)lysine. Acetyl-CoA + Enzyme N6-(dihydrolipoyl)lysine <=> CoA + [Dihydrolipoyllysine-residue acetyltransferase] S-acetyldihydrolipoyllysine (R02569, EC 2.3.1.12). Catalysed by pyruvate dehydrogenase E2 component (dihydrolipoyllysine-residue acetyltransferase): MCE_04445.
Alternative to steps 1-3: Pyruvate => Acetyl-CoA. Pyruvate + CoA + NAD+ <=> Acetyl-CoA + CO2 + NADH + H+ (R00209, EC 1.2.1.104). Catalysed by pyruvate dehydrogenase E1 component subunit alpha: MCE_02435; pyruvate dehydrogenase E1 component subunit beta: MCE_02440; dihydrolipoyl dehydrogenase: MCE_05475, MCE_07795; pyruvate dehydrogenase E2 component (dihydrolipoyllysine-residue acetyltransferase): MCE_04445.
4) Enzyme N6-(dihydrolipoyl)lysine <=> Enzyme N6-(lipoyl)lysine. Enzyme N6-(dihydrolipoyl)lysine + NAD+ <=> Enzyme N6-(lipoyl)lysine + NADH + H+ (R07618, EC 1.8.1.4). Catalysed by dihydrolipoyl dehydrogenase: MCE_05475, MCE_07795.

Reaction sequence 2:
1) Octanoyl-[acp] => [Lipoyl-carrier protein E2]-N6-octanoyl-L-lysine. Octanoyl-[acp] + Lipoyl-carrier protein E2 <=> [Lipoyl-carrier protein E2]-N6-octanoyl-L-lysine + Acyl-carrier protein (R12427, EC 2.3.1.181). Catalysed by lipoyl(octanoyl) transferase: MCE_00400.
2) [Lipoyl-carrier protein E2]-N6-octanoyl-L-lysine => Enzyme N6-(dihydrolipoyl)lysine. [Lipoyl-carrier protein E2]-N6-octanoyl-L-lysine + [Fe-S] cluster scaffold protein carrying a [4Fe-4S]2+ cluster + 2 S-Adenosyl-L-methionine + 2 Reduced [2Fe-2S] ferredoxin + 8 H+ <=> Enzyme N6-(dihydrolipoyl)lysine + [Fe-S] cluster scaffold protein + 2 Hydrogen sulfide + 4 Fe2+ + 2 L-Methionine + 2 5'-Deoxyadenosine + 2 Oxidized [2Fe-2S] ferredoxin (R12423, EC 2.8.1.8). Catalysed by lipoyl synthase: MCE_07320.
3) From the substrate of step 1: Octanoyl-[acp] => [Glycine cleavage system H]-N6-octanoyl-L-lysine. Octanoyl-[acp] + Glycine cleavage system H <=> [Glycine cleavage system H]-N6-octanoyl-L-lysine + Acyl-carrier protein (R12428, EC 2.3.1.181). Catalysed by lipoyl(octanoyl) transferase: MCE_00400.
4) [Glycine cleavage system H]-N6-octanoyl-L-lysine => Dihydrolipoylprotein. [Glycine cleavage system H]-N6-octanoyl-L-lysine + [Fe-S] cluster scaffold protein carrying a [4Fe-4S]2+ cluster + 2 S-Adenosyl-L-methionine + 2 Reduced [2Fe-2S] ferredoxin + 8 H+ <=> Dihydrolipoylprotein + [Fe-S] cluster scaffold protein + 2 Hydrogen sulfide + 4 Fe2+ + 2 L-Methionine + 2 5'-Deoxyadenosine + 2 Oxidized [2Fe-2S] ferredoxin (R12424, EC 2.8.1.8). Catalysed by lipoyl synthase: MCE_07320.

Further reactions:
Dihydrolipoylprotein <=> Lipoylprotein. Dihydrolipoylprotein + NAD+ <=> Lipoylprotein + NADH + H+ (R03815, EC 1.8.1.4). Catalysed by dihydrolipoyl dehydrogenase: MCE_05475, MCE_07795.
2-Oxoglutarate + Thiamin diphosphate => 3-Carboxy-1-hydroxypropyl-ThPP. 2-Oxoglutarate + Thiamin diphosphate <=> 3-Carboxy-1-hydroxypropyl-ThPP + CO2 (R00621, EC 1.2.4.2). Catalysed by 2-oxoglutarate dehydrogenase E1 component: sucA (MCE_01840).
3-Carboxy-1-hydroxypropyl-ThPP + Enzyme N6-(lipoyl)lysine <=> [Dihydrolipoyllysine-residue succinyltransferase] S-succinyldihydrolipoyllysine + Thiamin diphosphate (R03316, EC 1.2.4.2). Catalysed by 2-oxoglutarate dehydrogenase E1 component: sucA.
[Dihydrolipoyllysine-residue succinyltransferase] S-glutaryldihydrolipoyllysine => Enzyme N6-(dihydrolipoyl)lysine + Glutaryl-CoA. Glutaryl-CoA + Enzyme N6-(dihydrolipoyl)lysine <=> CoA + [Dihydrolipoyllysine-residue succinyltransferase] S-glutaryldihydrolipoyllysine (R02571, EC 2.3.1.61). Catalysed by 2-oxoglutarate dehydrogenase E2 component (dihydrolipoamide succinyltransferase): MCE_01835.
[Dihydrolipoyllysine-residue succinyltransferase] S-succinyldihydrolipoyllysine => Succinyl-CoA + Enzyme N6-(dihydrolipoyl)lysine. Succinyl-CoA + Enzyme N6-(dihydrolipoyl)lysine <=> CoA + [Dihydrolipoyllysine-residue succinyltransferase] S-succinyldihydrolipoyllysine (R02570, EC 2.3.1.61). Catalysed by 2-oxoglutarate dehydrogenase E2 component (dihydrolipoamide succinyltransferase): MCE_01835.

Name of this pathway: Lipoic acid metabolism - Rickettsia amblyommatis GAT-30V
KEGG pathway ram00785
Class: Metabolism > Metabolism of cofactors and vitamins

Modules complete in this genome:
Pyruvate oxidation, pyruvate => acetyl-CoA (M00307)
Lipoic acid biosynthesis, plants and bacteria, octanoyl-ACP => dihydrolipoyl-E2/H (M00881)
